Purine metabolism in an organism or community that the file does not name
Subsystem of ATLASmodel_new (apachecolab/GEM-Generation-Pipeline), a genome-scale metabolic model of an organism or community that the file does not name. It holds 113 reactions.
The model file names no subsystems; reactions are grouped by the subsystem or pathway that their identifiers have in BiGG, VMH, KEGG or MetaCyc, so a group may be only a fragment of its pathway.

1. R2126
   NADPH + H+ + Oxalureate <-> NADP+|NADP|Nicotinamideadenine dinucleotide phosphate|beta-Nicotinamideadenine dinucleotide phosphate|TPN|Triphosphopyridinenucleotide| + (-)-Ureidoglycolate
   KEGG R02936

2. R2115
   NADH|DPNH|Reducednicotinamide adenine dinucleotide| + H+ + Oxalureate <-> NAD+|NAD|Nicotinamideadenine dinucleotide|DPN|Diphosphopyridinenucleotide|Nadide| + (-)-Ureidoglycolate
   KEGG R02935

3. R1676
   NADH|DPNH|Reducednicotinamide adenine dinucleotide| + H+ + Xanthosine 5'-phosphate <-> H2O + NAD+|NAD|Nicotinamideadenine dinucleotide|DPN|Diphosphopyridinenucleotide|Nadide| + IMP
   KEGG R01130

4. R10248
   NADPH + H+ + GMP <-> NADP+|NADP|Nicotinamideadenine dinucleotide phosphate|beta-Nicotinamideadenine dinucleotide phosphate|TPN|Triphosphopyridinenucleotide| + Ammonia + IMP
   KEGG R01134

5. R45893
   5-Phospho-alpha-D-ribose 1-diphosphate + Hypoxanthine <-> Diphosphate + IMP
   KEGG R01132

6. R60081
   ATP + Inosine <-> ADP + IMP
   KEGG R01131

7. R127541
   Orthophosphate + Inosine <-> H2O + IMP
   KEGG R01126

8. R128062
   H2O + 5'-Butyrylphosphoinosine <-> IMP + Butanoic acid
   KEGG R01690

9. R129290
   H2O + IMP <-> D-Ribose 5-phosphate + Hypoxanthine
   KEGG R01128

10. R129295
   H2O + AMP <-> D-Ribose 5-phosphate + Adenine
   KEGG R00182

11. R130684
   H2O + ADP-ribose <-> AMP + D-Ribose 5-phosphate
   KEGG R01054

12. R45839
   Orthophosphate + Adenosine <-> Adenine + alpha-D-Ribose 1-phosphate
   KEGG R01561

13. R45853
   Orthophosphate + Deoxyadenosine <-> Adenine + 2-Deoxy-D-ribose 1-phosphate
   KEGG R02557

14. R45897
   5-Phospho-alpha-D-ribose 1-diphosphate + Adenine <-> Diphosphate + AMP
   KEGG R00190

15. R129302
   H2O + Adenosine <-> D-Ribose + Adenine
   KEGG R01245

16. R129307
   H2O + Inosine <-> D-Ribose + Hypoxanthine
   KEGG R01770

17. R129319
   H2O + Guanosine <-> D-Ribose + Guanine
   KEGG R01677

18. R45844
   Orthophosphate + Deoxyguanosine <-> Guanine + 2-Deoxy-D-ribose 1-phosphate
   KEGG R01969

19. R45849
   Orthophosphate + Guanosine <-> Guanine + alpha-D-Ribose 1-phosphate
   KEGG R02147

20. R45894
   5-Phospho-alpha-D-ribose 1-diphosphate + Guanine <-> Diphosphate + GMP
   KEGG R01229

21. R60098
   ATP + Guanosine <-> ADP + GMP
   KEGG R01228

22. R60513
   ADP + GDP <-> ATP + GMP
   KEGG R00332

23. R127619
   Orthophosphate + Guanosine <-> H2O + GMP
   KEGG R01227

24. R127736
   H2O + 3',5'-Cyclic GMP <-> GMP
   KEGG R01234

25. R130682
   H2O + GTP <-> Diphosphate + GMP
   KEGG R00426

26. R130689
   Orthophosphate + GMP <-> H2O + GDP
   KEGG R00328

27. R130745
   H2O + P1,P4-Bis(5'-guanosyl) tetraphosphate <-> GTP + GMP
   KEGG R01232

28. R45842
   Orthophosphate + Inosine <-> Hypoxanthine + alpha-D-Ribose 1-phosphate
   KEGG R01863

29. R45882
   Orthophosphate + Deoxyinosine <-> Hypoxanthine + 2-Deoxy-D-ribose 1-phosphate
   KEGG R02748

30. R130525
   H2O + Adenine <-> Ammonia + Hypoxanthine
   KEGG R01244

31. R45883
   Orthophosphate + Urate-3-ribonucleoside <-> Urate + alpha-D-Ribose 1-phosphate
   KEGG R02646

32. R1681
   H2O + NAD+|NAD|Nicotinamideadenine dinucleotide|DPN|Diphosphopyridinenucleotide|Nadide| + Xanthine <-> NADH|DPNH|Reducednicotinamide adenine dinucleotide| + H+ + Urate
   KEGG R02103

33. R10255
   H2O + Oxygen + Urate <-> Hydrogen peroxide|H2O2|Oxydol| + 5-Hydroxyisourate
   KEGG R02106

34. R21630
   H2O + Oxygen + Xanthine <-> Hydrogen peroxide|H2O2|Oxydol| + Urate
   KEGG R02107

35. R130402
   H2O + 5-Hydroxyisourate <-> 5-Hydroxy-2-oxo-4-ureido-2,5-dihydro-1H-imidazole-5-carboxylate
   KEGG R06601

36. R131829
   5-Hydroxy-2-oxo-4-ureido-2,5-dihydro-1H-imidazole-5-carboxylate <-> CO2 + Allantoin
   KEGG R06604

37. R129915
   H2O + Allantoin <-> Allantoate
   KEGG R02425

38. R130352
   H2O + Allantoate <-> CO2 + Ammonia + (S)-Ureidoglycine
   KEGG R02423

39. R130519
   H2O + AMP <-> Ammonia + IMP
   KEGG R00181

40. R130692
   Orthophosphate + IMP <-> H2O + IDP
   KEGG R00961

41. R60502
   ADP + ITP <-> ATP + IDP
   KEGG R00722

42. R130724
   Orthophosphate + IDP <-> H2O + ITP
   KEGG R00719

43. R130723
   H2O + ITP <-> Diphosphate + IMP
   KEGG R00720

44. R134865
   Orthophosphate + GDP + N6-(1,2-Dicarboxyethyl)-AMP <-> GTP + L-Aspartate + IMP
   KEGG R01135

45. R134816
   ATP + L-Aspartate + 1-(5-Phospho-D-ribosyl)-5-amino-4-imidazolecarboxylate <-> ADP + Orthophosphate + 1-(5'-Phosphoribosyl)-5-amino-4-(N-succinocarboxamide)-imidazole
   KEGG R04591

46. R133114
   1-(5'-Phosphoribosyl)-5-amino-4-(N-succinocarboxamide)-imidazole <-> Fumarate + 1-(5'-Phosphoribosyl)-5-amino-4-imidazolecarboxamide
   KEGG R04559

47. R133107
   N6-(1,2-Dicarboxyethyl)-AMP <-> AMP + Fumarate
   KEGG R01083

48. R27126
   10-Formyltetrahydrofolate + 1-(5'-Phosphoribosyl)-5-amino-4-imidazolecarboxamide <-> Tetrahydrofolate + 1-(5'-Phosphoribosyl)-5-formamido-4-imidazolecarboxamide
   KEGG R04560

49. R27061
   Glycine + 5-Formiminotetrahydrofolate <-> Tetrahydrofolate + N-Formiminoglycine
   KEGG R02729

50. R27125
   10-Formyltetrahydrofolate + 5'-Phosphoribosylglycinamide <-> Tetrahydrofolate + 5'-Phosphoribosyl-N-formylglycinamide
   KEGG R04325

51. R137405
   H2O + ATP + L-Glutamine + 5'-Phosphoribosyl-N-formylglycinamide <-> ADP + Orthophosphate + L-Glutamate + 2-(Formamido)-N1-(5'-phosphoribosyl)acetamidine
   KEGG R04463

52. R45914
   5-Phospho-alpha-D-ribose 1-diphosphate + 5-Amino-4-imidazolecarboxyamide <-> Diphosphate + 1-(5'-Phosphoribosyl)-5-amino-4-imidazolecarboxamide
   KEGG R04378

53. R130793
   Orthophosphate + ITP <-> H2O + Inosine 5'-tetraphosphate
   KEGG R00723

54. R133231
   (-)-Ureidoglycolate <-> Glyoxylate + Urea
   KEGG R00776

55. R130346
   H2O + Urea <-> CO2 + 2 Ammonia
   KEGG R00131

56. R21680
   ATP + Thioredoxin <-> H2O + dATP + Thioredoxin disulfide|Oxidizedthioredoxin|Thioredoxinsulfide|
   KEGG R02014

57. R60421
   Phosphoenolpyruvate + dADP <-> Pyruvate + dATP
   KEGG R01138

58. R60517
   ADP + dATP <-> ATP + dADP
   KEGG R01137

59. R21681
   ADP + Thioredoxin <-> H2O + dADP + Thioredoxin disulfide|Oxidizedthioredoxin|Thioredoxinsulfide|
   KEGG R02017

60. R60522
   ADP + dADP <-> ATP + dAMP
   KEGG R01547

61. R60114
   ATP + Deoxyadenosine <-> ADP + dAMP
   KEGG R02089

62. R127683
   Orthophosphate + Deoxyadenosine <-> H2O + dAMP
   KEGG R02088

63. R21684
   GDP + Thioredoxin <-> H2O + Thioredoxin disulfide|Oxidizedthioredoxin|Thioredoxinsulfide| + dGDP
   KEGG R02019

64. R21685
   GTP + Thioredoxin <-> H2O + dGTP + Thioredoxin disulfide|Oxidizedthioredoxin|Thioredoxinsulfide|
   KEGG R02020

65. R60422
   Phosphoenolpyruvate + dGDP <-> Pyruvate + dGTP
   KEGG R01858

66. R60417
   GDP + Phosphoenolpyruvate <-> Pyruvate + GTP
   KEGG R00430

67. R60523
   ADP + dGTP <-> ATP + dGDP
   KEGG R01857

68. R60525
   ADP + dGDP <-> ATP + dGMP
   KEGG R02090

69. R60091
   ATP + Deoxyguanosine <-> ADP + dGMP
   KEGG R01967

70. R127685
   Orthophosphate + Deoxyguanosine <-> H2O + dGMP
   KEGG R01968

71. R130678
   H2O + dGTP <-> Diphosphate + dGMP
   KEGG R01855

72. R127664
   H2O + dGTP <-> Deoxyguanosine + Polyphosphate
   KEGG R01856

73. R45922
   5-Phospho-alpha-D-ribose 1-diphosphate + Xanthine <-> Diphosphate + Xanthosine 5'-phosphate
   KEGG R02142

74. R127714
   Orthophosphate + Xanthosine <-> H2O + Xanthosine 5'-phosphate
   KEGG R02719

75. R130694
   H2O + XTP <-> Diphosphate + Xanthosine 5'-phosphate
   KEGG R02720

76. R130802
   H2O + P1,P4-Bis(5'-xanthosyl) tetraphosphate <-> Xanthosine 5'-phosphate + XTP
   KEGG R02805

77. R60067
   ATP + Adenosine <-> ADP + AMP
   KEGG R00185

78. R60070
   ATP + Adenylyl sulfate <-> ADP + 3'-Phosphoadenylyl sulfate|3'-Phosphoadenosine5'-phosphosulfate|3'-Phospho-5'-adenylylsulfate|PAPS|
   KEGG R00509

79. R60485
   ATP + AMP <-> 2 ADP
   KEGG R00127

80. R60486
   ADP + GTP <-> ATP + GDP
   KEGG R00330

81. R60551
   ADP + dITP <-> ATP + dIDP
   KEGG R03530

82. R130761
   Orthophosphate + 2'-Deoxyinosine 5'-phosphate <-> H2O + dIDP
   KEGG R10235

83. R62361
   ATP + GTP <-> AMP + Guanosine 3'-diphosphate 5'-triphosphate
   KEGG R00429

84. R130805
   Orthophosphate + Guanosine 3',5'-bis(diphosphate) <-> H2O + Guanosine 3'-diphosphate 5'-triphosphate
   KEGG R03409

85. R127550
   Orthophosphate + Adenosine <-> H2O + AMP
   KEGG R00183

86. R127704
   H2O + 3',5'-Cyclic AMP <-> AMP
   KEGG R00191

87. R127785
   H2O + Guanosine 3',5'-bis(diphosphate) <-> Diphosphate + GDP
   KEGG R00336

88. R127824
   Orthophosphate + Adenosine <-> H2O + 3'-AMP
   KEGG R01562

89. R127849
   H2O + 2',3'-Cyclic AMP <-> 3'-AMP
   KEGG R03537

90. R128034
   Orthophosphate + Guanosine <-> H2O + Guanosine 3'-phosphate
   KEGG R02148

91. R128035
   H2O + 2',3'-Cyclic GMP <-> Guanosine 3'-phosphate
   KEGG R05135

92. R128056
   H2O + Acetyl adenylate <-> AMP + Acetate
   KEGG R00322

93. R128060
   H2O + 5'-Benzoylphosphoadenosine <-> AMP + Benzoate
   KEGG R01423

94. R130379
   H2O + 5-Ureido-4-imidazole carboxylate <-> CO2 + Ammonia + 5-Amino-4-imidazole carboxylate
   KEGG R04857

95. R131619
   5-Amino-4-imidazole carboxylate <-> CO2 + 5-Aminoimidazole
   KEGG R04732

96. R130534
   H2O + Adenosine <-> Ammonia + Inosine
   KEGG R01560

97. R130549
   H2O + Deoxyadenosine <-> Ammonia + Deoxyinosine
   KEGG R02556

98. R130683
   Orthophosphate + GDP <-> H2O + GTP
   KEGG R00335

99. R130709
   Orthophosphate + AMP <-> H2O + ADP
   KEGG R00122

100. R130732
   H2O + ATP <-> Diphosphate + AMP
   KEGG R00087

101. R130733
   ADP + Orthophosphate <-> H2O + ATP
   KEGG R00086

102. R130743
   H2O + P1,P4-Bis(5'-adenosyl)tetraphosphate <-> ATP + AMP
   KEGG R00184

103. R130744
   H2O + P1,P4-Bis(5'-adenosyl)tetraphosphate <-> 2 ADP
   KEGG R00125

104. R130762
   H2O + dITP <-> Diphosphate + 2'-Deoxyinosine 5'-phosphate
   KEGG R03531

105. R130772
   ATP + Orthophosphate <-> H2O + Adenosine tetraphosphate
   KEGG R00128

106. R130809
   H2O + P1,P3-Bis(5'-adenosyl) triphosphate <-> ADP + AMP
   KEGG R00187

107. R131611
   1-(5-Phospho-D-ribosyl)-5-amino-4-imidazolecarboxylate <-> CO2 + Aminoimidazole ribotide
   KEGG R04209

108. R134531
   ATP + HCO3-|Bicarbonate|Hydrogencarbonate|Acidcarbonate| + Aminoimidazole ribotide <-> ADP + Orthophosphate + 5-Carboxyamino-1-(5-phospho-D-ribosyl)imidazole
   KEGG R07404

109. R133355
   Diphosphate + 3',5'-Cyclic AMP <-> ATP
   KEGG R00089

110. R133356
   Diphosphate + 3',5'-Cyclic GMP <-> GTP
   KEGG R00434

111. R134694
   ATP + Glycine + 5-Phosphoribosylamine <-> ADP + Orthophosphate + 5'-Phosphoribosylglycinamide
   KEGG R04144

112. R60534
   ATP + NDP <-> ADP + Nucleoside triphosphate
   KEGG R00331

113. R60775
   AMP + Nucleoside triphosphate <-> ADP + NDP
   KEGG R00333